# Photosynthesis - antenna proteins - Leptolyngbya sp. IPPAS B-1204
KEGG pathway lepi00196
Organism: Leptolyngbya sp. IPPAS B-1204 (Prokaryotes > Bacteria > Cyanobacteriota > Leptolyngbya)
The steps and any description are KEGG's general ones. This genome's genes are matched to them by orthology.
Only part of this genome's gene assignments is listed here.
Class: Metabolism > Energy metabolism

Genes:
apcA (EDM05_024435): allophycocyanin alpha subunit [K02092]
apcB (EDM05_024440): allophycocyanin beta subunit [K02093]
apcB (EDM05_027730): phycobilisome core component [K02097]
cpcA (EDM05_031315): phycocyanin alpha chain [K02284]
EDM05_004860: phycobilisome rod-core linker polypeptide [K02290]
